Cardiolipin Biosynthesis CL(i-12:0/a-13:0/a-15:0/i-15:0) (SMP0049491, PW050399)

Organism: Homo sapiens
Category: Disease

Description
Cardiolipin (CL) is an important component of the inner mitochondrial membrane where it constitutes about 20% of the total lipid composition. It is essential for the optimal function of numerous enzymes that are involved in mitochondrial energy metabolism. (Wikipedia) Cardiolipin biosynthesis occurs mainly in the mitochondria, but there also exists an alternative synthesis route for CDP-diacylglycerol that takes place in the endoplasmic reticulum. This second route may supplement this pathway. All membrane-localized enzymes are coloured dark green in the image. First, dihydroxyacetone phosphate (or glycerone phosphate) from glycolysis is used by the cytosolic enzyme glycerol-3-phosphate dehydrogenase [NAD(+)] to synthesize sn-glycerol 3-phosphate. Second, the mitochondrial outer membrane enzyme glycerol-3-phosphate acyltransferase esterifies an acyl-group to the sn-1 position of sn-glycerol 3-phosphate to form 1-acyl-sn-glycerol 3-phosphate (lysophosphatidic acid or LPA). Third, the enzyme 1-acyl-sn-glycerol-3-phosphate acyltransferase converts LPA into phosphatidic acid (PA or 1,2-diacyl-sn-glycerol 3-phosphate) by esterifying an acyl-group to the sn-2 position of the glycerol backbone. PA is then transferred to the inner mitochondrial membrane to continue cardiolipin synthesis. Fourth, magnesium-dependent phosphatidate cytidylyltransferase catalyzes the conversion of PA into CDP-diacylglycerol. Fifth, CDP-diacylglycerol--glycerol-3-phosphate 3-phosphatidyltransferase synthesizes phosphatidylglycerophosphate (PGP). Sixth, phosphatidylglycerophosphatase and protein-tyrosine phosphatase dephosphorylates PGP to form phosphatidylglycerol (PG). Last, cardiolipin synthase catalyzes the synthesis of cardiolipin by transferring a phosphatidyl group from a second CDP-diacylglycerol to PG. It requires a divalent metal cation cofactor. Newly synthesized cardiolipins undergo remodeling, a process carried out by the enzyme tafazzin. A mutated tafazzin gene disrupts this post-synthetic remodeling and causes Barth syndrome (BTHS), an X-linked human disease (PMID: 16973164). BTHS patients seem to lack acyl specificity and consequently, many potential cardiolipin species can exist (PMID: 16226238).

Reactions
1. NADH + Dihydroxyacetone phosphate + Hydrogen Ion => NAD + Glycerol 3-phosphate; catalyst: Glycerol-3-phosphate dehydrogenase [NAD(+)], cytoplasmic (GPD1)
2. Isododecanoyl-CoA + Glycerol 3-phosphate => Coenzyme A + LPA(i-12:0/0:0); catalyst: Glycerol-3-phosphate acyltransferase 1, mitochondrial (GPAM)
3. LPA(i-12:0/0:0) + Anteisotridecanoyl-CoA => Coenzyme A + PA(i-12:0/a-13:0); catalyst: 1-acyl-sn-glycerol-3-phosphate acyltransferase epsilon (AGPAT5)
4. Cytidine triphosphate + PA(i-12:0/a-13:0) => CDP-DG(i-12:0/a-13:0) + Pyrophosphate; catalyst: Phosphatidate cytidylyltransferase 2 (CDS2); EC 2.7.7.41
5. CDP-DG(i-12:0/a-13:0) + Glycerol 3-phosphate => Cytidine monophosphate + PGP(i-12:0/a-13:0); catalyst: CDP-diacylglycerol--glycerol-3-phosphate 3-phosphatidyltransferase, mitochondrial (PGS1); EC 2.7.8.5
6. Water + PGP(i-12:0/a-13:0) => PG(i-12:0/a-13:0) + Phosphate; catalyst: Phosphatidylglycerophosphatase and protein-tyrosine phosphatase 1 (PTPMT1)
7. CDP-DG(a-15:0/i-15:0) + PG(i-12:0/a-13:0) => Cytidine monophosphate + CL(i-12:0/a-13:0/a-15:0/i-15:0); catalyst: Cardiolipin synthase (CRLS1)

Linked pathways
Glycolysis via Dihydroxyacetone phosphate

Proteins
Phosphatidate cytidylyltransferase 2 (CDS2, O95674); Cardiolipin synthase (CRLS1, Q9UJA2); CDP-diacylglycerol--glycerol-3-phosphate 3-phosphatidyltransferase, mitochondrial (PGS1, Q32NB8); Glycerol-3-phosphate acyltransferase 1, mitochondrial (GPAM, Q9HCL2); Glycerol-3-phosphate dehydrogenase [NAD(+)], cytoplasmic (GPD1, P21695); Phosphatidylglycerophosphatase and protein-tyrosine phosphatase 1 (PTPMT1, Q8WUK0); 1-acyl-sn-glycerol-3-phosphate acyltransferase epsilon (AGPAT5, Q9NUQ2)

Metabolites
Anteisotridecanoyl-CoA; CDP-DG(a-15:0/i-15:0); CDP-DG(i-12:0/a-13:0); CL(i-12:0/a-13:0/a-15:0/i-15:0); Coenzyme A; Cytidine monophosphate; Cytidine triphosphate; Dihydroxyacetone phosphate; Glycerol 3-phosphate; Hydrogen Ion; Isododecanoyl-CoA; LPA(i-12:0/0:0); NAD; NADH; PA(i-12:0/a-13:0); PG(i-12:0/a-13:0); PGP(i-12:0/a-13:0); Phosphate; Pyrophosphate; Water

References
PMID 16678169, PMID 21173190, PMID 22409430, PMID 18238778, PMID 16460752, PMID 24549054, PMID 7772607, PMID 14702039, PMID 17974005